Tryptophan metabolism in Prevotella albensis DSM 11370
Subsystem of AGORA 1.03 Prevotella albensis DSM 11370, a genome-scale metabolic model of Prevotella albensis DSM 11370. It holds 8 reactions and 7 genes.

- chorismate + L-glutamine → anthranilate + L-glutamate(1-) + H+ + pyruvate in the cytosol. anthranilate synthase (EC 4.1.3.27), encoded by g.207235.CDS.2206 and g.207235.CDS.2132.
- anthranilate + 5-Phospho-alpha-D-ribose 1-diphosphate → Diphosphate + N-(5-Phospho-D-ribosyl)anthranilate in the cytosol. anthranilate phosphoribosyltransferase (EC 2.4.2.18), encoded by g.207235.CDS.1963.
- N-(5-Phospho-D-ribosyl)anthranilate ⇌ 1-(2-Carboxyphenylamino)-1-deoxy-D-ribulose 5-phosphate in the cytosol. phosphoribosylanthranilate isomerase (EC 5.3.1.24), encoded by g.207235.CDS.2100.
- 1-(2-Carboxyphenylamino)-1-deoxy-D-ribulose 5-phosphate + H+ → C-(3-Indolyl)-glycerol 3-phosphate + CO2 + H2O in the cytosol. indole-3-glycerol-phosphate synthase (EC 4.1.1.48), encoded by g.207235.CDS.2046.
- C-(3-Indolyl)-glycerol 3-phosphate + L-serine → Glyceraldehyde 3-phosphate + H2O + L-tryptophan in the cytosol. tryptophan synthase (indoleglycerol phosphate) (EC 4.2.1.20), encoded by g.207235.CDS.2139 and g.207235.CDS.2068.
- C-(3-Indolyl)-glycerol 3-phosphate → Glyceraldehyde 3-phosphate + Indole in the cytosol. tryptophan synthase (indoleglycerol phosphate) (EC 4.1.2.8, 4.2.1.20), encoded by g.207235.CDS.2139 and g.207235.CDS.2068.
- Indole + L-serine → H2O + L-tryptophan in the cytosol. tryptophan synthase (indole) (EC 4.2.1.122, 4.2.1.20), encoded by g.207235.CDS.2068 and g.207235.CDS.2139.
- chorismate + Ammonium → anthranilate + H2O + H+ + pyruvate in the cytosol. anthranilate synthase 2 (EC 4.1.3.27), encoded by g.207235.CDS.2206 and g.207235.CDS.2132.

Genes: g.207235.CDS.1963, g.207235.CDS.2206, g.207235.CDS.2132, g.207235.CDS.2046, g.207235.CDS.2100, g.207235.CDS.2139, g.207235.CDS.2068